v4.1.2 (Halion1/dFBA-Y.lipo): Biosynthesis of amino acids (part 1 of 2)
Organism: Yarrowia lipolytica
138 reactions and 97 genes.

1. 2-deoxy-D-arabino-heptulosonate 7-phosphate synthetase (y000020), EC 2.5.1.54
   D-erythrose 4-phosphate + H2O + phosphoenolpyruvate -> 7-phospho-2-dehydro-3-deoxy-D-arabino-heptonic acid + phosphate  (mitochondrion)
   Genes: YALI0B20020g or YALI0C06952g

2. 2-methylcitrate synthase (y000028), EC 2.3.3.1
   H2O + oxaloacetate + propionyl-CoA -> 2-methylcitrate + CoA + H+  (mitochondrion)
   Genes: YALI0E00638g or YALI0E02684g
   Evidence: PMID 16332871

3. 2-oxo-4-methyl-3-carboxypentanoate decarboxylation (y000030), EC 2.6.1.42
   (2S)-2-isopropyl-3-oxosuccinate + H+ -> 4-methyl-2-oxopentanoate + CO2  (mitochondrion)
   Genes: YALI0D01265g
   Note: Reaction included due to orthology and bidirectional BLAST with S. cerevisiae gene, added by getModelFromHomology

4. leucine transaminase (y000700), EC 2.6.1.42
   2-oxoglutarate + L-leucine <-> 4-methyl-2-oxopentanoate + L-glutamate  (mitochondrion)
   Genes: YALI0D01265g
   Evidence: PMID 8798704
   Note: Reaction included due to orthology and bidirectional BLAST with S. cerevisiae gene, added by getModelFromHomology

5. acteylornithine transaminase (y000118), EC 2.6.1.11
   2-acetamido-5-oxopentanoate + L-glutamate -> 2-oxoglutarate + N(2)-acetyl-L-ornithine  (mitochondrion)
   Genes: YALI0D22847g
   Note: Reaction included due to orthology and bidirectional BLAST with S. cerevisiae gene, added by getModelFromHomology

6. isoleucine transaminase (y000664), EC 2.6.1.42
   2-oxoglutarate + L-isoleucine <-> (S)-3-methyl-2-oxopentanoate + L-glutamate  (mitochondrion)
   Genes: YALI0D01265g
   Evidence: PMID 8798704
   Note: Reaction included due to orthology and bidirectional BLAST with S. cerevisiae gene, added by getModelFromHomology

7. aspartate transaminase (y000217), EC 2.6.1.1
   L-glutamate + oxaloacetate -> 2-oxoglutarate + L-aspartate  (mitochondrion)
   Genes: YALI0B02178g or YALI0F29337g
   Evidence: PMID 1482685
   Note: Reaction included due to orthology with S. cerevisiae gene

8. L-alanine transaminase (y000674), EC 2.6.1.2
   2-oxoglutarate + L-alanine <-> L-glutamate + pyruvate  (mitochondrion)
   Genes: YALI0D06325g
   Note: Reaction included due to orthology and bidirectional BLAST with S. cerevisiae gene, added by getModelFromHomology

9. N-acteylglutamate synthase (y000761), EC 2.3.1.1, 2.3.1.35
   acetyl-CoA + L-glutamate -> CoA + H+ + N-acetyl-L-glutamate  (mitochondrion)
   Genes: YALI0E13057g
   Note: Reaction included due to bidirectional BLAST with S. cerevisiae gene, added by getModelFromHomology

10. acetylglutamate kinase (y000115), EC 1.2.1.38, 2.7.2.8
   ATP + N-acetyl-L-glutamate -> ADP + N-acetyl-L-gamma-glutamyl phosphate  (mitochondrion)
   Genes: YALI0B17666g
   Note: Reaction included due to orthology and bidirectional BLAST with S. cerevisiae gene, added by getModelFromHomology

11. N-acetyl-g-glutamyl-phosphate reductase (y000759), EC 1.2.1.38, 2.7.2.8
   H+ + N-acetyl-L-gamma-glutamyl phosphate + NADPH -> 2-acetamido-5-oxopentanoate + NADP(+) + phosphate  (mitochondrion)
   Genes: YALI0B17666g
   Note: Reaction included due to orthology and bidirectional BLAST with S. cerevisiae gene, added by getModelFromHomology

12. isocitrate dehydrogenase (y002131), EC 1.1.1.42
   isocitrate + NADP(+) -> 2-oxoglutarate + CO2 + NADPH  (mitochondrion)
   Genes: YALI0F04095g
   Evidence: PMID 1989987, 8099357
   Note: Reaction included due to bidirectional BLAST with S. cerevisiae gene, added by getModelFromHomology

13. L-erythro-4-hydroxyglutamate:2-oxoglutarate aminotransferase (y000682), EC 2.6.1.1
   2-oxoglutarate + erythro-4-hydroxy-L-glutamic acid -> L-glutamate + 4-hydroxy-2-oxoglutarate  (mitochondrion)
   Genes: YALI0B02178g or YALI0F29337g
   Note: Reaction included due to orthology with S. cerevisiae gene

14. ornithine transacetylase (y000818), EC 2.3.1.1, 2.3.1.35
   L-glutamate + N(2)-acetyl-L-ornithine -> N-acetyl-L-glutamate + ornithine  (mitochondrion)
   Genes: YALI0E13057g
   Note: Reaction included due to bidirectional BLAST with S. cerevisiae gene, added by getModelFromHomology

15. valine transaminase, mitochondiral (y001088), EC 2.6.1.42
   2-oxoglutarate + L-valine <-> 3-methyl-2-oxobutanoate + L-glutamate  (mitochondrion)
   Genes: YALI0D01265g
   Evidence: PMID 9748245
   Note: Reaction included due to orthology and bidirectional BLAST with S. cerevisiae gene, added by getModelFromHomology

16. 2-isopropylmalate synthase (y000025), EC 2.3.3.13
   3-methyl-2-oxobutanoate + acetyl-CoA + H2O -> CoA + H+ + 2-isopropylmalate  (mitochondrion)
   Genes: YALI0B07447g
   Evidence: PMID 6090272
   Note: Reaction included due to bidirectional BLAST with S. cerevisiae gene, added by getModelFromHomology

17. homocitrate synthase (y001838), EC 2.3.3.14
   2-oxoglutarate + acetyl-CoA + H2O -> CoA + H+ + homocitrate  (mitochondrion)
   Genes: YALI0F31075g
   Note: Reaction included due to orthology and bidirectional BLAST with S. cerevisiae gene, added by getModelFromHomology

18. 2-methylcitrate dehydratase (y000027), EC 4.2.1.36
   homocitrate <-> but-1-ene-1,2,4-tricarboxylic acid + H2O  (mitochondrion)
   Genes: YALI0E02728g
   Evidence: PMID 5908136
   Note: Reaction included due to orthology and bidirectional BLAST with S. cerevisiae gene, added by getModelFromHomology

19. homoacontinate hydratase (y000542), EC 4.2.1.36
   but-1-ene-1,2,4-tricarboxylic acid + H2O <-> homoisocitrate  (mitochondrion)
   Genes: YALI0E02728g
   Evidence: PMID 2507177
   Note: Reaction included due to orthology and bidirectional BLAST with S. cerevisiae gene, added by getModelFromHomology

20. homoisocitrate dehydrogenase (y000545), EC 1.1.1.87
   homoisocitrate + NAD -> 2-oxoadipic acid + CO2 + H+ + NADH  (mitochondrion)
   Genes: YALI0D10593g
   Evidence: PMID 10714900
   Note: Reaction included due to orthology and bidirectional BLAST with S. cerevisiae gene, added by getModelFromHomology

21. 2-aceto-2-hydroxybutanoate synthase (y000016), EC 2.2.1.6
   2-oxobutanoate + H+ + pyruvate -> (S)-2-acetyl-2-hydroxybutanoate + CO2  (mitochondrion)
   Genes: YALI0C00253g or (YALI0C09636g and YALI0C00253g)
   Evidence: PMID 8972574
   Note: Reaction included due to orthology and bidirectional BLAST with S. cerevisiae gene, added by getModelFromHomology, manual curated grRules

22. ketol-acid reductoisomerase (2-aceto-2-hydroxybutanoate) (y000669), EC 1.1.1.86
   (S)-2-acetyl-2-hydroxybutanoate + H+ + NADPH -> (2R,3R)-2,3-dihydroxy-3-methylpentanoate + NADP(+)  (mitochondrion)
   Genes: YALI0D03135g
   Evidence: PMID 3027658
   Note: Reaction included due to orthology and bidirectional BLAST with S. cerevisiae gene, added by getModelFromHomology

23. dihydroxy-acid dehydratase (2,3-dihydroxy-3-methylpentanoate) (y000353), EC 4.2.1.9
   (2R,3R)-2,3-dihydroxy-3-methylpentanoate -> (S)-3-methyl-2-oxopentanoate + H2O  (mitochondrion)
   Genes: YALI0C23408g
   Evidence: PMID 14576278
   Note: Reaction included due to orthology and bidirectional BLAST with S. cerevisiae gene, added by getModelFromHomology

24. acetolactate synthase (y000097), EC 2.2.1.6
   H+ + 2 pyruvate -> 2-acetyllactic acid + CO2  (mitochondrion)
   Genes: YALI0C00253g or (YALI0C09636g and YALI0C00253g)
   Evidence: PMID 8972574
   Note: Reaction included due to orthology and bidirectional BLAST with S. cerevisiae gene, added by getModelFromHomology, manual curated grRules

25. acetohydroxy acid isomeroreductase (y000096), EC 1.1.1.86
   2-acetyllactic acid + H+ + NADPH -> (R)-2,3-dihydroxy-3-methylbutanoate + NADP(+)  (mitochondrion)
   Genes: YALI0D03135g
   Evidence: PMID 8972574
   Note: Reaction included due to orthology and bidirectional BLAST with S. cerevisiae gene, added by getModelFromHomology

26. dihydroxy-acid dehydratase (2,3-dihydroxy-3-methylbutanoate) (y000352), EC 4.2.1.9
   (R)-2,3-dihydroxy-3-methylbutanoate -> 3-methyl-2-oxobutanoate + H2O  (mitochondrion)
   Genes: YALI0C23408g
   Evidence: PMID 14576278
   Note: Reaction included due to orthology and bidirectional BLAST with S. cerevisiae gene, added by getModelFromHomology

27. 3-isopropylmalate dehydratase (y000060), EC 4.2.1.33
   (2R,3S)-3-isopropylmalate <-> 2-isopropylmaleic acid + H2O  (cytoplasm)
   Genes: YALI0B01364g
   Evidence: PMID 3071717
   Note: Reaction included due to orthology and bidirectional BLAST with S. cerevisiae gene, added by getModelFromHomology

28. 2-isopropylmalate hydratase (y000023), EC 4.2.1.33
   2-isopropylmaleic acid + H2O <-> 2-isopropylmalate  (cytoplasm)
   Genes: YALI0B01364g
   Evidence: PMID 3071717
   Note: Reaction included due to orthology and bidirectional BLAST with S. cerevisiae gene, added by getModelFromHomology

29. 3-isopropylmalate dehydrogenase (y000061), EC 1.1.1.85
   (2R,3S)-3-isopropylmalate + NAD -> (2S)-2-isopropyl-3-oxosuccinate + H+ + NADH  (cytoplasm)
   Genes: YALI0C00407g
   Evidence: PMID 6297759
   Note: Identified by MENECO to produce biomass components

30. 2-oxo-4-methyl-3-carboxypentanoate decarboxylation (y000029), EC 2.6.1.42
   (2S)-2-isopropyl-3-oxosuccinate + H+ -> 4-methyl-2-oxopentanoate + CO2  (cytoplasm)
   Genes: YALI0F19910g
   Note: Reaction included due to orthology and bidirectional BLAST with S. cerevisiae gene, added by getModelFromHomology

31. leucine transaminase (y000699), EC 2.6.1.42
   2-oxoglutarate + L-leucine <-> 4-methyl-2-oxopentanoate + L-glutamate  (cytoplasm)
   Genes: YALI0F19910g
   Evidence: PMID 9748245
   Note: Reaction included due to orthology and bidirectional BLAST with S. cerevisiae gene, added by getModelFromHomology

32. 2-aminoadipate transaminase (y000018), EC 2.6.1.39, 2.6.1.57, 2.6.1.7
   2-oxoadipic acid + L-glutamate <-> 2-oxoglutarate + L-2-aminoadipate  (cytoplasm)
   Genes: YALI0E08360g or YALI0E20977g or YALI0E28787g
   Evidence: PMID 10714900, 19342587
   Note: Reaction included due to orthology and bidirectional BLAST with S. cerevisiae gene, added by getModelFromHomology

33. aspartate transaminase (y000216), EC 2.6.1.1
   2-oxoglutarate + L-aspartate <-> L-glutamate + oxaloacetate  (cytoplasm)
   Genes: YALI0B02178g or YALI0F29337g
   Evidence: PMID 1859361
   Note: Reaction included due to bidirectional BLAST with S. cerevisiae gene, added by getModelFromHomology

34. glutamate 5-kinase (y000468), EC 2.7.2.11
   ATP + L-glutamate -> ADP + L-gamma-glutamyl phosphate  (cytoplasm)
   Genes: YALI0A19206g
   Note: Reaction included due to orthology and bidirectional BLAST with S. cerevisiae gene, added by getModelFromHomology

35. glutamate-5-semialdehyde dehydrogenase (y000473), EC 1.2.1.41
   H+ + L-gamma-glutamyl phosphate + NADPH -> L-glutamic 5-semialdehyde + NADP(+) + phosphate  (cytoplasm)
   Genes: YALI0E30481g
   Note: Reaction included due to orthology and bidirectional BLAST with S. cerevisiae gene, added by getModelFromHomology

36. isocitrate dehydrogenase (NADP) (y000659), EC 1.1.1.42
   isocitrate + NADP(+) -> 2-oxoglutarate + CO2 + NADPH  (cytoplasm)
   Genes: YALI0F04095g
   Evidence: PMID 9175438
   Note: Reaction included due to orthology and bidirectional BLAST with S. cerevisiae gene, added by getModelFromHomology

37. glutamate synthase (NADH2) (y000472), EC 1.4.1.14
   2-oxoglutarate + H+ + L-glutamine + NADH -> 2 L-glutamate + NAD  (cytoplasm)
   Genes: YALI0B19998g
   Evidence: PMID 9657994
   Note: Reaction included due to orthology and bidirectional BLAST with S. cerevisiae gene, added by getModelFromHomology

38. glutamine synthetase (y000476), EC 6.3.1.2
   ammonium + ATP + L-glutamate -> ADP + H+ + L-glutamine + phosphate  (cytoplasm)
   Genes: YALI0F00506g
   Evidence: PMID 9611819
   Note: Reaction included due to bidirectional BLAST with S. cerevisiae gene, added by getModelFromHomology

39. anthranilate synthase (y000203), EC 4.1.3.27
   chorismate + L-glutamine -> anthranilate + H+ + L-glutamate + pyruvate  (cytoplasm)
   Genes: YALI0E14751g and YALI0D11110g
   Evidence: PMID 8001582
   Note: Reaction included due to orthology and bidirectional BLAST with S. cerevisiae gene, added by getModelFromHomology

40. anthranilate phosphoribosyltransferase (y000202), EC 2.4.2.18
   anthranilate + PRPP -> diphosphate + N-(5-phospho-beta-D-ribosyl)anthranilate  (cytoplasm)
   Genes: YALI0D27170g
   Note: Reaction included due to orthology and bidirectional BLAST with S. cerevisiae gene, added by getModelFromHomology

41. phosphoribosylanthranilate isomerase (y000913), EC 5.3.1.24
   N-(5-phospho-beta-D-ribosyl)anthranilate -> 1-(2-carboxyphenylamino)-1-deoxy-D-ribulose 5-phosphate  (cytoplasm)
   Genes: YALI0B07667g
   Evidence: PMID 348687
   Note: Reaction included due to bidirectional BLAST with S. cerevisiae gene, added by getModelFromHomology

42. indole-3-glycerol-phosphate synthase (y000566), EC 4.1.1.48, 4.1.3.27
   1-(2-carboxyphenylamino)-1-deoxy-D-ribulose 5-phosphate + H+ -> 1-C-(indol-3-yl)glycerol 3-phosphate + CO2 + H2O  (cytoplasm)
   Genes: YALI0D11110g
   Evidence: PMID 6323449
   Note: Reaction included due to orthology and bidirectional BLAST with S. cerevisiae gene, added by getModelFromHomology

43. tryptophan synthase (indoleglycerol phosphate) (y001055), EC 4.2.1.20
   1-C-(indol-3-yl)glycerol 3-phosphate + L-serine -> glyceraldehyde 3-phosphate + H2O + L-tryptophan  (cytoplasm)
   Genes: YALI0F24893g
   Evidence: PMID 6342605
   Note: Reaction included due to orthology and bidirectional BLAST with S. cerevisiae gene, added by getModelFromHomology

44. fructose-bisphosphate aldolase (y000450), EC 4.1.2.13
   D-fructose 1,6-bisphosphate <-> dihydroxyacetone phosphate + glyceraldehyde 3-phosphate  (cytoplasm)
   Genes: YALI0E26004g
   Evidence: PMID 8435847
   Note: Reaction included due to orthology and bidirectional BLAST with S. cerevisiae gene, added by getModelFromHomology

45. D-fructose 1-phosphate D-glyceraldehyde-3-phosphate-lyase (y000322), EC 4.1.2.13
   D-fructose 1-phosphate <-> D-glyceraldehyde + dihydroxyacetone phosphate  (cytoplasm)
   Genes: YALI0E26004g
   Note: Reaction included due to orthology and bidirectional BLAST with S. cerevisiae gene, added by getModelFromHomology

46. sedoheptulose 1,7-bisphosphate D-glyceraldehyde-3-phosphate-lyase (y000990), EC 4.1.2.13
   sedoheptulose 1,7-bisphosphate <-> D-erythrose 4-phosphate + dihydroxyacetone phosphate  (cytoplasm)
   Genes: YALI0E26004g
   Note: Reaction included due to orthology and bidirectional BLAST with S. cerevisiae gene, added by getModelFromHomology

47. 3-deoxy-D-arabino-heptulosonate 7-phosphate synthetase (y000042), EC 2.5.1.54
   D-erythrose 4-phosphate + H2O + phosphoenolpyruvate -> 7-phospho-2-dehydro-3-deoxy-D-arabino-heptonic acid + phosphate  (cytoplasm)
   Genes: YALI0B20020g or YALI0C06952g
   Evidence: PMID 2880280
   Note: Reaction included due to orthology and bidirectional BLAST with S. cerevisiae gene, added by getModelFromHomology

48. 3-dehydroquinate synthase (y000040), EC 1.1.1.25, 2.5.1.19, 2.7.1.71, 4.2.1.10, 4.2.3.4
   7-phospho-2-dehydro-3-deoxy-D-arabino-heptonic acid -> 3-dehydroquinate + phosphate  (cytoplasm)
   Genes: YALI0F12639g
   Evidence: PMID 6355828
   Note: Reaction included due to orthology and bidirectional BLAST with S. cerevisiae gene, added by getModelFromHomology

49. 3-dehydroquinate dehydratase (y000039), EC 1.1.1.25, 2.5.1.19, 2.7.1.71, 4.2.1.10, 4.2.3.4
   3-dehydroquinate -> 3-dehydroshikimate + H2O  (cytoplasm)
   Genes: YALI0F12639g
   Note: Reaction included due to orthology and bidirectional BLAST with S. cerevisiae gene, added by getModelFromHomology

50. shikimate dehydrogenase (y000996), EC 1.1.1.25, 2.5.1.19, 2.7.1.71, 4.2.1.10, 4.2.3.4
   3-dehydroshikimate + H+ + NADPH -> NADP(+) + shikimate  (cytoplasm)
   Genes: YALI0F12639g
   Evidence: PMID 6355828
   Note: Reaction included due to orthology and bidirectional BLAST with S. cerevisiae gene, added by getModelFromHomology

51. shikimate kinase (y000997), EC 1.1.1.25, 2.5.1.19, 2.7.1.71, 4.2.1.10, 4.2.3.4
   ATP + shikimate -> 3-phosphoshikimic acid + ADP + H+  (cytoplasm)
   Genes: YALI0F12639g
   Evidence: PMID 6355828
   Note: Reaction included due to orthology and bidirectional BLAST with S. cerevisiae gene, added by getModelFromHomology

52. 3-phosphoshikimate 1-carboxyvinyltransferase (y000065), EC 1.1.1.25, 2.5.1.19, 2.7.1.71, 4.2.1.10, 4.2.3.4
   3-phosphoshikimic acid + phosphoenolpyruvate -> 5-O-(1-carboxyvinyl)-3-phosphoshikimic acid + phosphate  (cytoplasm)
   Genes: YALI0F12639g
   Evidence: PMID 6355828
   Note: Reaction included due to orthology and bidirectional BLAST with S. cerevisiae gene, added by getModelFromHomology

53. chorismate synthase (y000279), EC 4.2.3.5
   5-O-(1-carboxyvinyl)-3-phosphoshikimic acid -> chorismate + phosphate  (cytoplasm)
   Genes: YALI0D17930g
   Evidence: PMID 8971708
   Note: Reaction included due to orthology and bidirectional BLAST with S. cerevisiae gene, added by getModelFromHomology

54. chorismate mutase (y000278), EC 5.4.99.5
   chorismate -> prephenate  (cytoplasm)
   Genes: YALI0E17479g
   Evidence: PMID 3027508
   Note: Reaction included due to orthology and bidirectional BLAST with S. cerevisiae gene, added by getModelFromHomology

55. prephenate dehydratase (y000938), EC 4.2.1.51
   H+ + prephenate -> CO2 + H2O + keto-phenylpyruvate  (cytoplasm)
   Genes: YALI0B17336g
   Evidence: PMID 7502583
   Note: Reaction included due to orthology with S. cerevisiae gene, added by getModelFromHomology

56. phenylalanine transaminase (y000851), EC 2.6.1.39, 2.6.1.57
   2-oxoglutarate + L-phenylalanine <-> keto-phenylpyruvate + L-glutamate  (cytoplasm)
   Genes: YALI0E20977g
   Evidence: PMID 9491082, 9491083
   Note: Reaction included due to orthology and bidirectional BLAST with S. cerevisiae gene, added by getModelFromHomology

57. histidinol-phosphate transaminase (y000538), EC 2.6.1.9
   3-(imidazol-4-yl)-2-oxopropyl dihydrogen phosphate + L-glutamate -> 2-oxoglutarate + L-histidinol phosphate  (cytoplasm)
   Genes: YALI0E01254g
   Note: Reaction included due to orthology and bidirectional BLAST with S. cerevisiae gene, added by getModelFromHomology

58. isoleucine transaminase (y000663), EC 2.6.1.42
   2-oxoglutarate + L-isoleucine <-> (S)-3-methyl-2-oxopentanoate + L-glutamate  (cytoplasm)
   Genes: YALI0F19910g
   Evidence: PMID 8798704
   Note: Reaction included due to orthology and bidirectional BLAST with S. cerevisiae gene, added by getModelFromHomology

59. phosphoserine transaminase (y000918), EC 2.6.1.52
   3-phospho-hydroxypyruvate + L-glutamate -> 2-oxoglutarate + 3-phospho-serine  (cytoplasm)
   Genes: YALI0F06468g
   Evidence: PMID 8017107
   Note: Reaction included due to orthology and bidirectional BLAST with S. cerevisiae gene, added by getModelFromHomology

60. L-erythro-4-hydroxyglutamate:2-oxoglutarate aminotransferase (y000681), EC 2.6.1.1
   2-oxoglutarate + erythro-4-hydroxy-L-glutamic acid -> L-glutamate + 4-hydroxy-2-oxoglutarate  (cytoplasm)
   Genes: YALI0B02178g or YALI0F29337g
   Note: Reaction included due to bidirectional BLAST with S. cerevisiae gene, added by getModelFromHomology

61. saccharopine dehydrogenase (NADP, L-glutamate forming) (y000989), EC 1.5.1.10
   H+ + L-allysine + L-glutamate + NADPH -> H2O + L-saccharopine + NADP(+)  (cytoplasm)
   Genes: YALI0D22891g
   Evidence: PMID 3123231
   Note: Reaction included due to orthology and bidirectional BLAST with S. cerevisiae gene, added by getModelFromHomology

62. saccharopine dehydrogenase (NAD, L-lysine forming) (y000988), EC 1.5.1.7
   H2O + L-saccharopine + NAD -> 2-oxoglutarate + H+ + L-lysine + NADH  (cytoplasm)
   Genes: YALI0B15444g
   Evidence: PMID 3928261
   Note: Reaction included due to orthology and bidirectional BLAST with S. cerevisiae gene, added by getModelFromHomology

63. tryptophan transaminase (y001056), EC 2.6.1.39, 2.6.1.57
   2-oxoglutarate + L-tryptophan -> indole-3-pyruvate + L-glutamate  (cytoplasm)
   Genes: YALI0E20977g
   Evidence: PMID 9491082, 9491083
   Note: Reaction included due to orthology and bidirectional BLAST with S. cerevisiae gene, added by getModelFromHomology

64. tyrosine transaminase (y001063), EC 2.6.1.39, 2.6.1.57
   3-(4-hydroxyphenyl)pyruvate + L-glutamate <-> 2-oxoglutarate + L-tyrosine  (cytoplasm)
   Genes: YALI0E20977g
   Evidence: PMID 9491082, 9491083
   Note: Reaction included due to orthology and bidirectional BLAST with S. cerevisiae gene, added by getModelFromHomology

65. valine transaminase (y001087), EC 2.6.1.42
   2-oxoglutarate + L-valine <-> 3-methyl-2-oxobutanoate + L-glutamate  (cytoplasm)
   Genes: YALI0F19910g
   Evidence: PMID 9748245
   Note: Reaction included due to orthology and bidirectional BLAST with S. cerevisiae gene, added by getModelFromHomology

66. 2-isopropylmalate synthase (y000024), EC 2.3.3.13
   3-methyl-2-oxobutanoate + acetyl-CoA + H2O -> 2-isopropylmalate + CoA + H+  (cytoplasm)
   Genes: YALI0B07447g
   Evidence: PMID 6090272
   Note: Reaction included due to bidirectional BLAST with S. cerevisiae gene, added by getModelFromHomology

67. phosphoserine phosphatase (L-serine) (y000917), EC 3.1.3.3
   3-phospho-serine + H2O -> L-serine + phosphate  (cytoplasm)
   Genes: YALI0B20438g
   Evidence: PMID 1326413
   Note: Reaction included due to orthology and bidirectional BLAST with S. cerevisiae gene, added by getModelFromHomology